Phosphotransferase system (PTS) - Xanthomonas sp. CFBP 8445
KEGG pathway xab02060
Organism: Xanthomonas sp. CFBP 8445 (Prokaryotes > Bacteria > other Gammaproteobacteria > Xanthomonas)
Derived from the reference map by orthology, which does not show that the pathway is active here.
Only part of this genome's gene assignments is listed here.
Class: Environmental Information Processing > Membrane transport

Interactions and regulation (reference wiring, genes placed by orthology)
  Key: -> activation, -| inhibition, => induced expression, =| repressed expression, --- binding, -+- dissociation, ..> indirect effect, -/- lost interaction, ... state change.
  ptsP -> ptsP (phosphorylation)
  pfkB is linked to beta-D-Fructose 1,6-bisphosphate (relation type not given)

Genes
  pfkB (NUG21_11785): 1-phosphofructokinase [K00882; EC 2.7.1.56]
  ptsP (NUG21_06900): phosphoenolpyruvate-protein phosphotransferase (PTS system enzyme I) [K08483; EC 2.7.3.9]
  ptsP (NUG21_11780): multiphosphoryl transfer protein [K23993; EC 2.7.3.9, 2.7.1.202]
